Cardiolipin Biosynthesis CL(i-12:0/14:0/14:0/i-21:0) (SMP0675655)

Organism: Rattus norvegicus
Category: Metabolite Pathway / Metabolic
Propagated by homology from SMP0230913

Description:
Cardiolipin (CL) is an important component of the inner mitochondrial membrane where it constitutes about 20% of the total lipid composition. It is essential for the optimal function of numerous enzymes that are involved in mitochondrial energy metabolism (Wikipedia). Cardiolipin biosynthesis occurs mainly in the mitochondria, but there also exists an alternative synthesis route for CDP-diacylglycerol that takes place in the endoplasmic reticulum. This second route may supplement this pathway. All membrane-localized enzymes are coloured dark green in the image. First, dihydroxyacetone phosphate (or glycerone phosphate) from glycolysis is used by the cytosolic enzyme glycerol-3-phosphate dehydrogenase [NAD(+)] to synthesize sn-glycerol 3-phosphate. Second, the mitochondrial outer membrane enzyme glycerol-3-phosphate acyltransferase esterifies an acyl-group to the sn-1 position of sn-glycerol 3-phosphate to form 1-acyl-sn-glycerol 3-phosphate (lysophosphatidic acid or LPA). Third, the enzyme 1-acyl-sn-glycerol-3-phosphate acyltransferase converts LPA into phosphatidic acid (PA or 1,2-diacyl-sn-glycerol 3-phosphate) by esterifying an acyl-group to the sn-2 position of the glycerol backbone. PA is then transferred to the inner mitochondrial membrane to continue cardiolipin synthesis. Fourth, magnesium-dependent phosphatidate cytidylyltransferase catalyzes the conversion of PA into CDP-diacylglycerol. Fifth, CDP-diacylglycerol--glycerol-3-phosphate 3-phosphatidyltransferase synthesizes phosphatidylglycerophosphate (PGP). Sixth, phosphatidylglycerophosphatase and protein-tyrosine phosphatase dephosphorylates PGP to form phosphatidylglycerol (PG). Last, cardiolipin synthase catalyzes the synthesis of cardiolipin by transferring a phosphatidyl group from a second CDP-diacylglycerol to PG. It requires a divalent metal cation cofactor.

References:
PMID 15057822, PMID 22673903, PMID 15489334, PMID 15632090